Gut microbiome atlas model msp_0003: Alanine, aspartate and glutamate metabolism
Organism: Bacteroides cellulosilyticus (metagenomic species pangenome msp_0003)
24 reactions.
The model file names no subsystems; reactions are grouped by the subsystem or pathway that their identifiers have in BiGG, VMH, KEGG or MetaCyc, so a group may be only a fragment of its pathway.

reaction | equation | compartment | EC | gene rule | PMID
2-Oxoglutaramate amidohydrolase | H2O + 2-Oxoglutaramate -> NH3 + 2-Oxoglutarate | cytosol | 3.5.1.3 | - | -
L-Glutamate:NADP+ oxidoreductase (transaminating) | NADPH + 2-Oxoglutarate + L-Glutamine + H+ -> NADP + 2 L-Glutamate | cytosol | 1.4.1.13 | - | -
L-Glutamate:ammonia ligase (ADP-forming) | ATP + NH3 + L-Glutamate -> ADP + Phosphate + L-Glutamine + H+ | cytosol | 6.3.1.2 | - | -
L-Glutamine amidohydrolase | H2O + L-Glutamine -> NH3 + L-Glutamate | cytosol | 3.5.1.2, 3.5.1.38, 6.3.5.5 | - | -
L-Alanine:2-oxoglutarate aminotransferase | 2-Oxoglutarate + L-Alanine <-> Pyruvate + L-Glutamate | cytosol | 2.6.1.2 | - | -
L-Alanine:glyoxylate aminotransferase | L-Alanine + Glyoxalate <-> Pyruvate + Glycine | cytosol | 2.6.1.44 | - | -
L-Alanine:NAD+ oxidoreductase (deaminating) | NADH + NH3 + Pyruvate + H+ -> H2O + NAD + L-Alanine | cytosol | 1.4.1.1 | - | -
L-Glutamate 1-carboxy-lyase | L-Glutamate + H+ -> CO2 + GABA | cytosol | 4.1.1.15, 4.1.1.19 | - | -
4-Aminobutanoate:2-oxoglutarate aminotransferase | 2-Oxoglutarate + GABA <-> L-Glutamate + 4-Oxobutanoate | cytosol | 2.6.1.19 | - | -
L-Aspartate:2-oxoglutarate aminotransferase | 2-Oxoglutarate + L-Aspartate <-> L-Glutamate + Oxaloacetate | cytosol | 2.6.1.1 | - | -
L-1-Pyrroline-5-carboxylate:NAD+ oxidoreductase | NADH + L-Glutamate + H+ -> 2 H2O + NAD + 1-Pyrroline-5-carboxylate | cytosol | 1.5.1.12 | - | -
L-1-Pyrroline-5-carboxylate:NAD+ oxidoreductase | NADPH + L-Glutamate + H+ -> 2 H2O + NADP + 1-Pyrroline-5-carboxylate | cytosol | 1.5.1.12 | - | -
L-aspartate:L-glutamine amido-ligase (AMP-forming) | H2O + ATP + L-Aspartate + L-Glutamine -> PPi + AMP + L-Glutamate + L-Asparagine | cytosol | 6.3.5.4 | - | -
L-Asparagine amidohydrolase | H2O + L-Asparagine -> NH3 + L-Aspartate | cytosol | 3.5.1.1, 3.5.1.38 | - | -
L-Aspartic acid:oxygen oxidoreductase (deaminating) | H2O + O2 + L-Aspartate -> NH3 + H2O2 + Oxaloacetate | cytosol | 1.4.3.2, 1.4.3.16 | - | -
L-Aspartate 4-carboxy-lyase | L-Aspartate + H+ -> CO2 + L-Alanine | cytosol | 4.1.1.12 | - | -
L-Aspartate:ammonia ligase (AMP-forming) | ATP + NH3 + L-Aspartate -> PPi + AMP + L-Asparagine | cytosol | 6.3.1.1 | - | -
L-Aspartate ammonia-lyase | L-Aspartate -> NH3 + Fumarate | cytosol | 3.5.1.38, 4.3.1.1 | - | -
L-Aspartate racemase | L-Aspartate <-> D-Aspartate | cytosol | 5.1.1.13 | - | -
L-Citrulline:L-aspartate ligase (AMP-forming) | ATP + L-Aspartate + Citrulline <-> PPi + AMP + L-Argininosuccinate | cytosol | 6.3.4.5 | - | -
N-(L-Argininosuccinate) arginie-lyase | L-Argininosuccinate -> L-Arginine + Fumarate | cytosol | 4.3.2.1 | - | -
L-Glutamine:D-fructose-6-phosphate aminotransferase (hexose | L-Glutamine + D-fructose-6-phosphate -> L-Glutamate + D-Glucosamine phosphate | cytosol | 2.6.1.16 | - | -
L-Glutamate:NADP+ oxidoreductase (deaminating) | NADPH + NH3 + 2-Oxoglutarate + H+ -> H2O + NADP + L-Glutamate | cytosol | 1.4.1.3, 1.4.1.4 | - | -
2-Oxosuccinamate amidohydrolase | H2O + 2-Oxosuccinamate -> NH3 + Oxaloacetate | cytosol | 3.5.1.3 | - | -